AAA028A23_SEED_model (joshamilton/Hamilton_acI_2017): Folate biosynthesis
Organism: an organism or community that the file does not name
3 reactions and 2 genes.
The model file names no subsystems; reactions are grouped by the subsystem or pathway that their identifiers have in BiGG, VMH, KEGG or MetaCyc, so a group may be only a fragment of its pathway.

- L-Glutamine + Chorismate ⇌ ADC + L-Glutamate in the cytosol_0. chorismate:L-glutamine aminotransferase (EC 2.6.1.85), encoded by AAA028A23_CDS_613 or AAA028A23_CDS_613.
- ATP + Tetrahydrofolate + L-Glutamate → H+ + Phosphate + THF-L-glutamate + ADP in the cytosol_0. Tetrahydrofolate:L-glutamate gamma-ligase (ADP-forming) (EC 6.3.2.17), encoded by AAA028A23_CDS_1363 and AAA028A23_CDS_1363.
- Dihydropteroate + ATP + L-Glutamate → H+ + Dihydrofolate + Phosphate + ADP in the cytosol_0. 7,8-dihydropteroate:L-glutamate ligase (ADP-forming) (EC 6.3.2.17), encoded by AAA028A23_CDS_1363 and AAA028A23_CDS_1363.

Genes: AAA028A23_CDS_1363, AAA028A23_CDS_613